Cardiolipin Biosynthesis CL(14:1(11Z)/15:1(9Z)/15:1(9Z)/28:1(9Z)) (SMP0009063, PW009921)

Organism: Saccharomyces cerevisiae
Category: Metabolic

Description:
The biosynthesis of cardiolipin (CL) begins in the endoplasmic reticulum. Glycerone phosphate interacts with an NADPH resulting in the release of NADP and glycerol 3-phosphate. Glycerol 3-phosphate reacts with glycerol-3-phosphate O-acyltransferase resulting in the release of 1-acyl-sn-glycerol 3-phosphate (lysophosphatidic acid or LysoPA). The resulting compound reacts with an acyl-CoA via lysophosphatidate acyltransferase, resulting in the release of a phosphatidic acid (PA or 1,2-diacyl-sn-glycerol 3-phosphate). Phosphatidic acid is transported to the mitochondrial outer membrane. Once in, it gets transported into the mitochondrial inner membrane. The phosphatidic acid reacts with cytidine triphosphate through a phosphatidate cytidyltransferase resulting in the release of a CDP-diacylglycerol (CDP-DG). The resulting compound reacts with a glycerol 3-phosphate through a CDP-diacylglycerol-glycerol-3-phosphate 3-phosphatidyltransferase resulting in the release of cytidine monophosphate and phosphatidylglycerophosphate (PGP). PGP reacts with phosphatidylglycerophosphatase GEP4 resulting in the release of phosphatidylglycerol (PG). PG reacts with a CDP-DG through a cardiolipin synthase resulting in the release of CL and cytidine monophosphate. Cardiolipin remodelling begins with the removal of an acyl chain to form 1-monolysocardiolipin (1-MLCL) via the lipase Cld1p. This is followed by the enzyme Taz1p transferring an acyl chain from a phospholipid (e.g. phosphatidylcholine) to reform cardiolipin.

Steps:
1. Hydrogen Ion + Glycerone phosphate + NADPH => NADP + Glycerol 3-phosphate
2. (2E)-Hexadecenoyl-CoA + Glycerol 3-phosphate => Coenzyme A + 1-palmitoylglycerol 3-phosphate; catalysed by Glycerol-3-phosphate O-acyltransferase (GPT2, SCT1)
3. Palmityl-CoA + 1-palmitoylglycerol 3-phosphate => Coenzyme A + PA(14:1(11Z)/15:1(9Z)); catalysed by oleoyl-CoA: lysophosphatidate acyltransferase (LOA1, ALE1, TGL4, SLC1, TGL5)
4. Transport: PA(14:1(11Z)/15:1(9Z)) [Mitochondrial Outer Membrane] => PA(14:1(11Z)/15:1(9Z)) [Inner Membrane]; transporter: Ups1/Mdm35p heterodimer (UPS1, MDM35)
5. Transport: PA(14:1(11Z)/15:1(9Z)) [Endoplasmic Reticulum] => PA(14:1(11Z)/15:1(9Z)) [Mitochondrial Outer Membrane]; transporter: ERMES COMPLEX (MMM1, MDM12, MDM10, MDM34)
6. PA(14:1(11Z)/15:1(9Z)) + Cytidine triphosphate + Hydrogen Ion => CDP-DG(14:1(11Z)/15:1(9Z)) + Pyrophosphate; catalysed by Phosphatidate cytidylyltransferase (CDS1, TAM41); EC 2.7.7.41
7. CDP-DG(14:1(11Z)/15:1(9Z)) + Glycerol 3-phosphate => Cytidine monophosphate + PGP(16:0/16:0) + Hydrogen Ion; catalysed by CDP-diacylglycerol--glycerol-3-phosphate 3-phosphatidyltransferase (PGS1); EC 2.7.8.5
8. Water + PGP(16:0/16:0) => PG(16:0/16:0) + Phosphate; catalysed by Phosphatidylglycerophosphatase GEP4, mitochondrial (GEP4); EC 3.1.3.27
9. PG(16:0/16:0) + CDP-DG(15:1(9Z)/28:1(9Z)) => Cytidine monophosphate + Hydrogen Ion + CL(14:1(11Z)/15:1(9Z)/15:1(9Z)/28:1(9Z)); catalysed by Cardiolipin synthase (CMP-forming) (CRD1); EC 2.7.8.41
10. CL(14:1(11Z)/15:1(9Z)/15:1(9Z)/28:1(9Z)) => CL(14:1(11Z)/15:1(9Z)/15:1(9Z)/28:1(9Z)) (the change is not specified)
11. CL(14:1(11Z)/15:1(9Z)/15:1(9Z)/28:1(9Z)) => 1-MLCL(0:0/16:0/16:0/16:0); catalysed by lipase Cldp1 (CENPK1137D_3078)
12. 1-MLCL(0:0/16:0/16:0/16:0) => 2-MLCL(16:0/16:0/16:0/0:0)
13. 2-MLCL(16:0/16:0/16:0/0:0) => 2-MLCL(16:0/16:0/16:0/0:0) (the change is not specified)
14. 2-MLCL(16:0/16:0/16:0/0:0) => CL(14:1(11Z)/15:1(9Z)/15:1(9Z)/28:1(9Z)); catalysed by transacylase Taz1p (CENPK1137D_1833)

Proteins:
Glycerol-3-phosphate O-acyltransferase 2 (GPT2, P36148); Glycerol-3-phosphate O-acyltransferase 1 (SCT1, P32784); acyl-CoA:lyso-phospholipid acyltransferase (ALE1, Q08548); Probable 1-acyl-sn-glycerol-3-phosphate acyltransferase (SLC1, P33333); Lipase 4 (TGL4, P36165); Lysophosphatidic acid:oleoyl-CoA acyltransferase 1 (LOA1, Q06508); Lipase 5 (TGL5, Q12043); CDP-diacylglycerol--glycerol-3-phosphate 3-phosphatidyltransferase (PGS1, P25578); Phosphatidate cytidylyltransferase, mitochondrial (TAM41, P53230); Phosphatidylglycerophosphatase GEP4, mitochondrial (GEP4, P38812); Protein UPS1, mitochondrial (UPS1, Q05776); Mitochondrial distribution and morphology protein 34 (MDM34, P53083); Phosphatidate cytidylyltransferase (CDS1, P38221); Mitochondrial distribution and morphology protein 35 (MDM35, O60200); Maintenance of mitochondrial morphology protein 1 (MMM1, P41800); Mitochondrial distribution and morphology protein 10 (MDM10, P18409); Mitochondrial distribution and morphology protein 12 (MDM12, Q92328); Cardiolipin synthase (CMP-forming) (CRD1, Q07560); lipase Cldp1 (CENPK1137D_3078, N1P9W4); transacylase Taz1p (CENPK1137D_1833, N1NWI7)

Metabolites:
(2E)-Hexadecenoyl-CoA; 1-MLCL(0:0/16:0/16:0/16:0); 1-palmitoylglycerol 3-phosphate; 2-MLCL(16:0/16:0/16:0/0:0); CDP-DG(14:1(11Z)/15:1(9Z)); CDP-DG(15:1(9Z)/28:1(9Z)); CL(14:1(11Z)/15:1(9Z)/15:1(9Z)/28:1(9Z)); Coenzyme A; Cytidine monophosphate; Cytidine triphosphate; Glycerol 3-phosphate; Glycerone phosphate; Hydrogen Ion; NADP; NADPH; PA(14:1(11Z)/15:1(9Z)); PG(16:0/16:0); PGP(16:0/16:0); Palmityl-CoA; Phosphate; Pyrophosphate; Water